Prevotella_stercorea_DSM_18206 (opencobra/cobratoolbox): genome-scale metabolic model of Leyella stercorea DSM 18206
File Prevotella_stercorea_DSM_18206.mat in the GitHub repository opencobra/cobratoolbox.

The model has 878 reactions, 817 metabolites and 460 genes. Metabolites by compartment: cytosol 723, extracellular space 94.

Subsystems (reactions, genes):
- Glycerophospholipid metabolism: 109, 13
- Exchange/demand reaction: 105, 109
- Transport, extracellular: 99, 22
- Fatty acid synthesis: 90, 6
- Nucleotide interconversion: 50, 23
- Lipopolysaccharide biosynthesis: 30, 7
- Folate metabolism: 26, 19
- Glycolysis/gluconeogenesis: 20, 16
- Peptide metabolism: 18, 4
- NAD metabolism: 17, 10
- Terpenoid backbone biosynthesis: 16, 11
- Ubiquinone and other terpenoid-quinone biosynthesis: 15, 7
- Glycine, serine, alanine, and threonine metabolism: 15, 15
- Pyrimidine synthesis: 15, 17
- Cell wall biosynthesis: 15, 15
- Aminosugar metabolism: 12, 16
- Citric acid cycle: 12, 12
- Pentose phosphate pathway: 12, 8
- Purine synthesis: 11, 10
- Vitamin B2 metabolism: 11, 10
- Methionine and cysteine metabolism: 10, 8
- Purine catabolism: 9, 8
- CoA synthesis: 9, 6
- Reactions with no subsystem: 9, 20
- Pyrimidine catabolism: 9, 6
- Fructose and mannose metabolism: 9, 11
- Starch and sucrose metabolism: 8, 5
- Phenylalanine metabolism: 8, 8
- Valine, leucine, and isoleucine metabolism: 8, 2
- Vitamin B12 metabolism: 7, 1
- Propanoate metabolism: 6, 6
- Plant polysaccharide degradation: 6, 3
- Lysine metabolism: 5, 3
- Pyruvate metabolism: 5, 6
- Arginine and proline metabolism: 5, 6
- Alanine and aspartate metabolism: 5, 5
- Galactose metabolism: 5, 6
- Glutamate metabolism: 5, 6
- Thiamine metabolism: 5, 6
- Nucleotide salvage pathway: 4, 3
- Cholesterol metabolism: 4, 3
- Vitamin B6 metabolism: 4, 5
- Histidine metabolism: 4, 4
- Fatty acid oxidation: 3, 4
- Unassigned: 3, 2
- Pentose and glucuronate interconversions: 2, 2
- Glutathione metabolism: 2, 4
- Tryptophan metabolism: 2, 1
- Nucleotide sugar metabolism: 2, 2
- Glyoxylate and dicarboxylate metabolism: 2, 2
- Aminobenzoate degradation: 1, 3
- Biotin metabolism: 1, 1
- beta-Alanine metabolism: 1, 1
- Butanoate metabolism: 1, 1
- Benzoate degradation: 1, 1
- Urea cycle: 1, 0
- tRNA Charging: 1, 1
- Tetrahydrobiopterin metabolism: 1, 1
- Miscellaneous: 1, 0
- Oxidative phosphorylation: 1, 0
- Others: 1, 1
- Lipoate metabolism: 1, 1
- ROS detoxification: 1, 2
- Sulfur metabolism: 1, 1
- Tyrosine metabolism: 1, 1

Biomass reaction biomass337: 0.0030965 10-Formyltetrahydrofolate + 0.0030965 2-Demethylmenaquinone 8 + 0.0030965 5-Methyltetrahydrofolate + 0.0030965 acyl carrier protein + 0.025011 Peptidoglycan polymer (n subunits) + 0.0030965 Adenosylcobalamin + 0.42793 L-alanine + 0.0030965 S-Adenosyl-L-methionine + 0.2467 L-argininium(1+) + 0.20083 L-asparagine + 0.20083 L-aspartate(1-) + 40.1102 ATP + 0.0030965 calcium(2+) + 0.0030965 Chloride + 0.010648 cardiolipin (tetraoctadecanoyl, n-C18:0) + 0.010648 cardiolipin (14-methyl-hexadecanoyl, anteiso-C17) + 0.010648 cardiolipin (15-methyl-hexadecanoyl, iso-C17) + 0.0030965 Coenzyme A + 0.0030965 Co2+ + 0.025011 core oligosaccharide lipid A + 0.084104 CTP + 0.0030965 Cu2+ + 0.076146 L-cysteine + 0.016343 dATP + 0.015699 dCTP + 0.015699 dGTP + DNA replication + 0.016343 dTTP + 0.0030965 Flavin adenine dinucleotide oxidized + 0.0030965 Fe2+ + 0.0030965 Fe3+ + 0.21909 L-glutamine + 0.21909 L-glutamate(1-) + 0.50987 Glycine + 0.0030965 Reduced glutathione + 0.13541 GTP + 35.5403 Water + 0.079264 L-histidine + 0.2418 L-isoleucine + 0.0030965 potassium + 0.37539 L-leucine + 0.28544 L-lysinium(1+) + 0.1278 L-methionine + 0.0030965 magnesium + 0.0030965 Mn2+ + 0.0030965 Menaquinone 8 + 0.0030965 Nicotinamide adenine dinucleotide + 0.0030965 Nicotinamide adenine dinucleotide phosphate + 0.010648 phosphatidylethanolamine (dioctadecanoyl, n-C18:0) + 0.010648 Phosphatidylethanolamine (14-methyl-hexadecanoyl, anteiso-C17) + 0.010648 Phosphatidylethanolamine (15-methyl-hexadecanoyl, iso-C17) + 0.010648 Phosphatidylglycerol (dioctadecanoyl, n-C18:0) + 0.010648 Phosphatidylglycerol (14-methyl-hexadecanoyl, anteiso-C17) + 0.010648 Phosphatidylglycerol (15-methyl-hexadecanoyl, iso-C17) + 0.15452 L-phenylalanine + 0.0030965 Protoheme + 0.18435 L-proline + Protein biosynthesis + 0.0030965 Putrescine + 0.0030965 Pyridoxal 5-phosphate + 0.0030965 Ubiquinone-8 + 0.0030965 Riboflavin + RNA transcription + 0.17946 L-serine + 0.0030965 Siroheme + 0.0030965 sulfate + 0.0030965 Spermidine + 0.0030965 5,6,7,8-Tetrahydrofolate + 0.0030965 Thiamine diphosphate + 0.21107 L-threonine + 0.047202 L-tryptophan + 0.12068 L-tyrosine + 0.025011 Undecaprenyl diphosphate + 0.090832 UTP + 0.35223 L-valine + 0.0030965 Zinc => 0.025011 Peptidoglycan polymer (n-1 subunits) + 40 ADP + 0.0030965 apoprotein + Produced biomass + 0.0030965 Cobinamide + 0.0030965 5,6-Dimethylbenzimidazole + 40 proton + 39.9969 hydrogenphosphate + 0.4846 Diphosphate